A KEGG organism pathway
Organism: Streptomyces sp. SirexAA-E (Prokaryotes > Bacteria > Actinomycetota > Streptomyces)
The steps and any description are KEGG's general ones. This genome's genes are matched to them by orthology.
Only part of this genome's gene assignments is listed here.

## Genes
  SACTE_4793: ribonuclease III [K03685; EC 3.1.26.3]

This pathway is Ribosome biogenesis in eukaryotes - Streptomyces sp. SirexAA-E.
KEGG pathway ssx03008
Class: Genetic Information Processing > Translation

Ribosomes are the cellular factories responsible for making proteins. In eukaryotes, ribosome biogenesis involves the production and correct assembly of four rRNAs and about 80 ribosomal proteins. It requires hundreds of factors not present in the mature particle. In the absence of these proteins, ribosome biogenesis is stalled and cell growth is terminated even under optimal growth conditions. The primary pre-rRNA transcript is assembled into the 90S pre-ribosome, which contains both 40S and 60S assembly factors. Within this complex, the pre-rRNA is cleaved. pre-60S ribosomes are subjected to several sequential processing steps in the nucleoplasm involving numerous assembly intermediates before it is exported to the cytoplasm and matured into the 60S ribosomal subunit. The pre-40S ribosome is matured to the small ribosomal subunit in the cytoplasm by cleavage.
